KBase model GCF_000015405.1, a genome-scale metabolic model of Mycobacterium sp. KMS: subsystems with one or two reactions
The model file names no subsystems; reactions are grouped by the subsystem or pathway that their identifiers have in BiGG, VMH, KEGG or MetaCyc, so a group may be only a fragment of its pathway.

Biosynthesis of siderophore group nonribosomal peptides
1. Isochorismate pyruvate-hydrolase, EC 3.3.2.1
   H2O + Isochorismate => Pyruvate + 2,3-Dihydroxy-2,3-dihydrobenzoate  (cytosol)
   Genes: MKMS_RS19925 and MKMS_RS13980 and MKMS_RS09090
2. isochorismate pyruvate-lyase (salicylate-forming), EC 4.2.99.21
   Isochorismate => Pyruvate + SALC  (cytosol)
   Genes: MKMS_RS13485

Cysteine Metabolism
1. Sulfate adenyltransferase
   H2O + ATP + GTP + Sulfate <=> Phosphate + PPi + GDP + H+ + APS  (cytosol)
   Genes: MKMS_RS01975 and MKMS_RS01970 and MKMS_RS19935 and MKMS_RS19940
2. O3-acetyl-L-serine:thiosulfate 2-amino-2-carboxyethyltransferase (reducing, L-cysteine-forming), EC 2.5.1.47, 2.5.1.49
   H2S2O3 + O-Acetyl-L-serine + trdrd => Acetate + H+ + Sulfite + L-Cysteine + trdox  (cytosol)
   Genes: MKMS_RS07265 and MKMS_RS21255

(aminomethyl)phosphonate degradation
1. diphosphate phosphohydrolase, EC 3.6.1.1
   H2O + PPi => 2 Phosphate + H+  (cytosol)
   Genes: MKMS_RS24305

Methionine Metabolism
1. L-Serine hydro-lyase (adding homocysteine), EC 4.2.1.22
   L-Serine + Homocysteine <=> H2O + Cystathionine  (cytosol)
   Genes: MKMS_RS21060

Transport, extracellular
1. Na+/Proline-L symporter
   L-Proline [extracellular space] + Na+ [extracellular space] <=> L-Proline [cytosol] + Na+ [cytosol]
   Genes: MKMS_RS03315
2. calcium transport in/out via proton antiporter, EC 2.A.19.-.-
   Ca2+ [extracellular space] + H+ [cytosol] => Ca2+ [cytosol] + H+ [extracellular space]

Polycyclic aromatic hydrocarbon degradation
1. 1-hydroxy-2-naphthoate,NADH:oxygen oxidoreductase (2-hydroxylating, decarboxylating), EC 1.14.13.1, 1.14.13.135
   NADH + O2 + 2 H+ + 1-Hydroxy-2-naphthoate => H2O + NAD + CO2 + 1,2-Naphthalenediol  (cytosol)
   Genes: MKMS_RS14405 and MKMS_RS26895

Transport, Vacuolar
1. H2Ot5
   H2O [cytosol] => H2O [extracellular space]
2. L-lysine transport out via proton antiport reversible
   L-Lysine [cytosol] + H+ [extracellular space] <=> L-Lysine [extracellular space] + H+ [cytosol]
   Genes: MKMS_RS01405

Purine and Pyrimidine Biosynthesis
1. dihydroorotic acid (menaquinone-8), EC 1.3.3.1
   S-Dihydroorotate + Menaquinone 8 => Orotate + Menaquinol 8  (cytosol)
   Genes: MKMS_RS16075

Cyanoamino acid metabolism
1. (5-Glutamyl)-peptide:amino-acid 5-glutamyltransferase, EC 2.3.2.2
   L-Glutamate + L-3-Cyanoalanine <=> H2O + gamma-Glutamyl-beta-cyanoalanine  (cytosol)
   Genes: MKMS_RS12145 and MKMS_RS04430 and MKMS_RS23265

Vitamin B12 metabolism
1. Precorrin 3A + Oxygen <=> Precorrin 3B
   0.5 O2 + H+ + Precorrin 3A <=> Precorrin 3B  (cytosol)
   Genes: MKMS_RS12600

Butirosin and neomycin biosynthesis
1. FMNH2:NAD+ oxidoreductase, EC 1.5.1.-, 1.5.1.29, 1.5.1.39
   NADH + FMN + 2 H+ => NAD + FMNH2  (cytosol)
   Genes: MKMS_RS24905

catechol degradation to beta-ketoadipate
1. 2,5-Dihydro-5-oxofuran-2-acetate lyase (decyclizing), EC 5.5.1.1
   Muconolactone <=> H+ + cis,cis-Muconate  (cytosol)
   Genes: MKMS_RS06925
2. 5-oxo-2,5-dihydrofuran-2-acetate delta3-delat2-isomerase, EC 5.3.3.4
   Muconolactone <=> 3-oxoadipate-enol-lactone  (cytosol)
   Genes: MKMS_RS06935

Teichoic acid biosynthesis
1. trans-hexaprenyltranstransferase, EC 2.5.1.-, 2.5.1.30
   Isopentenyldiphosphate + all-trans-Hexaprenyl diphosphate => PPi + H+ + all-trans-Heptaprenyl diphosphate  (cytosol)
   Genes: MKMS_RS11440 or MKMS_RS03920

superpathway of phospholipid biosynthesis I (bacteria)
1. acyl-CoA:sn-glycerol-3-phosphate 1-O-acyltransferase, EC 2.3.1.15
   Glycerol-3-phosphate + strcoa => CoA + 1-octadecanoyl-sn-glycerol 3-phosphate  (cytosol)
   Genes: MKMS_RS18410

Peptidoglycan Metabolism
1. Undecaprenyl-diphospho-N-acetylmuramoyl-(N-acetylglucosamine)-, EC 6.3.1.2
   ATP + NH3 + Undecaprenyl-diphospho-N-acetylmuramoyl-(N-acetylglucosamine)-L-alanyl-D-glutamyl-L-lysyl-D-alanyl-D-alanine => ADP + Phosphate + H+ + Undecaprenyl-diphospho-N-acetylmuramoyl-(N-acetylglucosamine)-L-alanyl-D-glutaminyl-L-lysyl-D-alanyl-D-alanine  (cytosol)
   Genes: MKMS_RS04420 and MKMS_RS27130 and MKMS_RS24870 and MKMS_RS16870 and MKMS_RS16910

Transport, Outer Membrane Porin
1. FE3t4
   fe3 [extracellular space] => fe3 [cytosol]
   Genes: MKMS_RS08055 and MKMS_RS21580 and MKMS_RS21575
2. Potassium uptake, EC 1.A.1.-.-
   K+ [extracellular space] <=> K+ [cytosol]
   Genes: MKMS_RS04300 and MKMS_RS08095

L-idonate degradation
1. D-Gluconate:NADP+ 5-oxidoreductase, EC 1.1.1.69
   NADP + GLCN <=> NADPH + H+ + 5-Dehydrogluconate  (cytosol)
   Genes: MKMS_RS09655

superoxide radicals degradation
1. Superoxide:superoxide oxidoreductase, EC 1.15.1.1
   2 H+ + 2 O2- => O2 + H2O2  (cytosol)
   Genes: MKMS_RS02925 and MKMS_RS21245

Tryptophan metabolism
1. L-Tryptophan decarboxy-lyase, EC 4.1.1.105, 4.1.1.28
   L-Tryptophan + H+ => CO2 + Tryptamine  (cytosol)
   Genes: MKMS_RS13665
2. 3-(indol-3-yl)pyruvate carboxy-lyase [(2-indol-3-yl)acetaldehyde-forming], EC 4.1.1.43, 4.1.1.74
   H+ + Indolepyruvate => CO2 + Indoleacetaldehyde  (cytosol)
   Genes: MKMS_RS13665

superpathway of chorismate metabolism
1. GTP 7,8-8,9-dihydrolase, EC 3.5.4.16
   H2O + GTP => Formate + H+ + 7,8-Dihydroneopterin 3'-triphosphate  (cytosol)
   Genes: MKMS_RS24255
2. 1,4-dihydroxy-2-naphthoate octaprenyltransferase, EC 2.5.1.74
   1-4-Dihydroxy-2-naphthoate + Farnesylfarnesylgeraniol => CO2 + PPi + 2-Demethylmenaquinol 8  (cytosol)

choline-O-sulfate degradation
1. Choline sulfate sulfohydrolase, EC 3.1.6.6
   H2O + Choline sulfate => Sulfate + H+ + Choline  (cytosol)
   Genes: MKMS_RS04535

TCA cycle VII (acetate-producers)
1. FAD-dependent malate dehydrogenase, EC 1.1.5.4, 1.1.99.16
   L-Malate + Ubiquinone-8 => Oxaloacetate + Ubiquinol-8  (cytosol)
   Genes: MKMS_RS10505

Dioxin degradation
1. salicylate,NADH:oxygen oxidoreductase (1-hydroxylating, decarboxylating), EC 1.14.13.1
   NADH + O2 + 2 H+ + SALC => H2O + NAD + CO2 + Catechol  (cytosol)
   Genes: MKMS_RS14405 and MKMS_RS26895

Oxidoreduction of electron transfer metabolites
1. NADH dehydrogenase (ubiquinone-8 & 3.5 protons), EC 1.6.5.3
   NADH [cytosol] + 4.5 H+ [cytosol] + Ubiquinone-8 [cytosol] <=> NAD [cytosol] + 3.5 H+ [extracellular space] + Ubiquinol-8 [cytosol]
   Genes: MKMS_RS18780 or (MKMS_RS07865 and MKMS_RS07945 and MKMS_RS07915 and MKMS_RS07910 and MKMS_RS07935 and MKMS_RS07900 and MKMS_RS07930 and MKMS_RS07925 and MKMS_RS07905 and MKMS_RS07895 and MKMS_RS07920 and MKMS_RS07875 and MKMS_RS07870)

rubber biosynthesis
1. Farnesyl diphosphate:Isopentenyl diphosphate farnesyl cistransferase, EC 2.5.1.-
   Isopentenyldiphosphate + Farnesyldiphosphate => PPi + H+ + trans,trans,cis-Geranylgeranyl diphosphate  (cytosol)
   Genes: MKMS_RS18235

Alanine and Aspartate Metabolism
1. D-Amino acid dehydrogenase, EC 1.4.99.1
   H2O + FAD + H+ + D-Alanine <=> NH3 + Pyruvate + FADH2  (cytosol)
   Genes: MKMS_RS26585

Lipids
1. acyl-CoA dehydrogenase (hexadecanoyl-CoA)
   NADH + H+ + (2E)-Hexadecenoyl-CoA => NAD + Palmitoyl-CoA  (cytosol)
   Genes: MKMS_RS26360 and MKMS_RS23530 and MKMS_RS23890 and MKMS_RS19005 and MKMS_RS26785 and MKMS_RS00540 and MKMS_RS01870 and MKMS_RS11670 and MKMS_RS20710 and MKMS_RS08065 and MKMS_RS01055 and MKMS_RS19030 and MKMS_RS19050 and MKMS_RS15050

glycerol degradation V
1. Phosphoenolpyruvate:glycerone phosphotransferase, EC 2.7.1.121
   Phosphoenolpyruvate + Glycerone <=> Pyruvate + Glycerone-phosphate  (cytosol)
   Genes: MKMS_RS26085

heterolactic fermentation
1. rxn11040, EC 1.1.1.343, 1.1.1.44
   NAD + 6-Phospho-D-gluconate <=> NADH + CO2 + D-Ribulose5-phosphate  (cytosol)
   Genes: MKMS_RS14210 and MKMS_RS00050

ATP biosynthesis
1. F(1)-ATPase, EC 3.6.3.14, 7.1.2.2
   ADP [cytosol] + Phosphate [cytosol] + 4 H+ [extracellular space] <=> H2O [cytosol] + ATP [cytosol] + 3 H+ [cytosol]
   Genes: MKMS_RS19735 and MKMS_RS19720 and MKMS_RS19730 and MKMS_RS19725 and MKMS_RS19715 and MKMS_RS19755

adenosylcobalamin biosynthesis II (aerobic)
1. S-adenosyl-L-methionine:uroporphyrinogen-III C-methyltransferase, EC 2.1.1.107
   S-Adenosyl-L-methionine + UroporphyrinogenIII <=> S-Adenosyl-homocysteine + H+ + Precorrin 1  (cytosol)
   Genes: MKMS_RS03455 and MKMS_RS10530
2. S-adenosyl-L-methionine:precorrin-1 C-methyltransferase, EC 2.1.1.107
   S-Adenosyl-L-methionine + Precorrin 1 <=> S-Adenosyl-homocysteine + Precorrin 2  (cytosol)
   Genes: MKMS_RS03455 and MKMS_RS10530

Butanoate metabolism
1. (R)-Malate:NAD+ oxidoreductase (decarboxylating), EC 1.1.1.83
   NAD + D-Malate => NADH + CO2 + Pyruvate  (cytosol)
   Genes: MKMS_RS13015
2. Acetoacetate:CoA ligase (AMP-forming), EC 6.2.1.16
   ATP + CoA + Acetoacetate => PPi + AMP + H+ + Acetoacetyl-CoA  (cytosol)
   Genes: (MKMS_RS22580 and MKMS_RS23910 and MKMS_RS20375) or (MKMS_RS18605 and MKMS_RS19120 and MKMS_RS22850 and MKMS_RS22440 and MKMS_RS19670 and MKMS_RS13185 and MKMS_RS22580 and MKMS_RS15780 and MKMS_RS09030 and MKMS_RS18330 and MKMS_RS00620 and MKMS_RS26595 and MKMS_RS14615 and MKMS_RS08965 and MKMS_RS20075 and MKMS_RS23665 and MKMS_RS01285 and MKMS_RS16675 and MKMS_RS13490 and MKMS_RS20440 and MKMS_RS19795 and MKMS_RS20375 and MKMS_RS23880 and MKMS_RS16195 and MKMS_RS08960 and MKMS_RS19465 and MKMS_RS09085 and MKMS_RS01170 and MKMS_RS10055 and MKMS_RS16285 and MKMS_RS14330 and MKMS_RS21675 and MKMS_RS22450 and MKMS_RS23535 and MKMS_RS07620 and MKMS_RS08970 and MKMS_RS01590 and MKMS_RS11535 and MKMS_RS01845 and MKMS_RS07555 and MKMS_RS08765 and MKMS_RS14600 and MKMS_RS18615 and MKMS_RS03775 and MKMS_RS28660 and MKMS_RS23550 and MKMS_RS00935 and MKMS_RS11885)

D-Alanine metabolism
1. alanine racemase, EC 5.1.1.1
   L-Alanine <=> D-Alanine  (cytosol)
   Genes: MKMS_RS05775
2. D-AlanineD-Alanine ligase (ADP-forming), EC 6.3.2.4
   ATP + 2 D-Alanine => ADP + Phosphate + H+ + Ala-Ala  (cytosol)

aerobic respiration I (cytochrome c)
1. dihydronicotinamide adenine dinucleotide-coenzyme Q reductase, EC 1.6.5.2, 1.6.5.3, 1.6.5.9
   NADH + H+ + Ubiquinone-8 => NAD + Ubiquinol-8  (cytosol)
   Genes: MKMS_RS21720 and MKMS_RS21710 and MKMS_RS03600 and MKMS_RS14155 and MKMS_RS14550 and MKMS_RS22560
2. fumarate reductase complex (i.e. FRD, involved in anaerobic respiration, repressed in aerobic respiration), EC 1.3.5.1, 1.3.99.1
   Succinate + Ubiquinone-8 <=> Fumarate + Ubiquinol-8  (cytosol)
   Genes: (MKMS_RS28075 and MKMS_RS08240 and MKMS_RS01310 and MKMS_RS06185) or (MKMS_RS06195 and MKMS_RS06190) or (MKMS_RS28075 and MKMS_RS08240 and MKMS_RS01305 and MKMS_RS06185 and MKMS_RS06180 and MKMS_RS01310)

acetoin degradation
1. acetyl-CoA:acetoin O-acetyltransferase, EC 2.3.1.190
   NAD + CoA + ACTN <=> NADH + Acetyl-CoA + H+ + Acetaldehyde  (cytosol)
   Genes: MKMS_RS05515 and MKMS_RS05510 and MKMS_RS05505

ophiobolin F biosynthesis
1. geranylgeranyl-diphosphate:isopentenyl-diphosphate transtransferase, EC 2.5.1.81
   Isopentenyldiphosphate + Geranylgeranyl diphosphate => PPi + H+ + pendp  (cytosol)
   Genes: MKMS_RS11440 or MKMS_RS03920

enterobacterial common antigen biosynthesis
1. UDP-N-acetyl-D-glucosamine:undecaprenyl-phosphate N-acetyl-D-glucosamine phosphotransferase, EC 2.7.8.33
   UDP-N-acetylglucosamine + Undecaprenylphosphate <=> UMP + Undecaprenyl diphospho N-acetyl-glucosamine  (cytosol)
   Genes: MKMS_RS19760

L-carnitine degradation I
1. Carnityl-CoA dehydratse, EC 4.2.1.-, 4.2.1.149
   Carnitinyl-CoA <=> H2O + crotonobetainyl-CoA  (cytosol)
   Genes: MKMS_RS18010

Quinone Biosynthesis
1. PPTT, EC 2.5.1.-, 2.5.1.33
   Isopentenyldiphosphate + pendp => PPi + H+ + all-trans-Hexaprenyl diphosphate  (cytosol)
   Genes: MKMS_RS11440 or MKMS_RS03920

Selenocompound metabolism
1. ATP:selenide, water phosphotransferase, EC 2.7.9.3
   H2O + ATP + Selenide <=> Phosphate + AMP + 2 H+ + Selenophosphate  (cytosol)
   Genes: MKMS_RS26475

pyruvate fermentation to hexanol (engineered)
1. trans-2-hexenoyl-CoA  reductase (NAD+), EC 1.3.1.44
   NADH + H+ + (2E)-Hexenoyl-CoA => NAD + Hexanoyl-CoA  (cytosol)
   Genes: MKMS_RS26360 and MKMS_RS26785 and MKMS_RS23530 and MKMS_RS23890 and MKMS_RS00540 and MKMS_RS01870 and MKMS_RS11670 and MKMS_RS15050 and MKMS_RS20710 and MKMS_RS08065 and MKMS_RS01055 and MKMS_RS19030 and MKMS_RS19050 and MKMS_RS19005

long-chain fatty acid activation
1. acyl-coenzyme A ligase, EC 6.2.1.3
   ATP + CoA + ocdca => PPi + AMP + H+ + strcoa  (cytosol)
   Genes: MKMS_RS18605 and MKMS_RS19120 and MKMS_RS22850 and MKMS_RS22440 and MKMS_RS19670 and MKMS_RS22580 and MKMS_RS13185 and MKMS_RS15780 and MKMS_RS09030 and MKMS_RS18330 and MKMS_RS14615 and MKMS_RS20075 and MKMS_RS08965 and MKMS_RS26595 and MKMS_RS00620 and MKMS_RS23665 and MKMS_RS01285 and MKMS_RS16675 and MKMS_RS13490 and MKMS_RS20440 and MKMS_RS19795 and MKMS_RS20375 and MKMS_RS23880 and MKMS_RS16195 and MKMS_RS08960 and MKMS_RS09085 and MKMS_RS16285 and MKMS_RS01170 and MKMS_RS10055 and MKMS_RS19465 and MKMS_RS14330 and MKMS_RS21675 and MKMS_RS22450 and MKMS_RS23535 and MKMS_RS08970 and MKMS_RS01845 and MKMS_RS11535 and MKMS_RS01590 and MKMS_RS07620 and MKMS_RS07555 and MKMS_RS08765 and MKMS_RS14600 and MKMS_RS18615 and MKMS_RS03775 and MKMS_RS28660 and MKMS_RS23550 and MKMS_RS00935 and MKMS_RS11885
2. acyl-coenzyme A ligase, EC 6.2.1.3
   ATP + CoA + Myristic acid => PPi + AMP + H+ + Myristoyl-CoA  (cytosol)
   Genes: MKMS_RS18605 and MKMS_RS19120 and MKMS_RS22850 and MKMS_RS22440 and MKMS_RS19670 and MKMS_RS13185 and MKMS_RS22580 and MKMS_RS15780 and MKMS_RS09030 and MKMS_RS18330 and MKMS_RS00620 and MKMS_RS26595 and MKMS_RS20075 and MKMS_RS14615 and MKMS_RS08965 and MKMS_RS23665 and MKMS_RS01285 and MKMS_RS16675 and MKMS_RS13490 and MKMS_RS20440 and MKMS_RS19795 and MKMS_RS20375 and MKMS_RS23880 and MKMS_RS16195 and MKMS_RS08960 and MKMS_RS19465 and MKMS_RS09085 and MKMS_RS01170 and MKMS_RS10055 and MKMS_RS16285 and MKMS_RS14330 and MKMS_RS21675 and MKMS_RS22450 and MKMS_RS23535 and MKMS_RS07620 and MKMS_RS01845 and MKMS_RS01590 and MKMS_RS11535 and MKMS_RS08970 and MKMS_RS07555 and MKMS_RS08765 and MKMS_RS14600 and MKMS_RS18615 and MKMS_RS03775 and MKMS_RS28660 and MKMS_RS23550 and MKMS_RS00935 and MKMS_RS11885

L-valine degradation I
1. isobutyryl-CoA dehydrogenase, EC 1.3.8.-
   FADH2 + Methacrylyl-CoA => FAD + H+ + Isobutyryl-CoA  (cytosol)
   Genes: MKMS_RS05360 or (MKMS_RS08060 and MKMS_RS23790)

Valine, leucine, and isoleucine metabolism
1. 3-Hydroxy-2-methylpropanoate:NAD+ oxidoreductase, EC 1.1.1.31
   NAD + 3-Hydroxyisobutyrate <=> NADH + H+ + 3-Oxo-2-methylpropanoate  (cytosol)
   Genes: (MKMS_RS05355 and MKMS_RS23440 and MKMS_RS18805 and MKMS_RS13080 and MKMS_RS23295) or (MKMS_RS03255 and MKMS_RS07625 and MKMS_RS19305 and MKMS_RS22855)

Central Metabolism
1. 2-oxoglutarate synthase (rev), EC 1.2.7.3
   CO2 + H+ + Succinyl-CoA + Reducedferredoxin <=> CoA + 2-Oxoglutarate + Oxidizedferredoxin  (cytosol)
   Genes: MKMS_RS18145 or MKMS_RS18140

Carbon fixation pathways in prokaryotes
1. Succinate:(acceptor) oxidoreductase, EC 1.3.99.1
   Fumarate + FADH2 => FAD + Succinate + H+  (cytosol)
   Genes: MKMS_RS06195 or MKMS_RS06190 or (MKMS_RS28075 and MKMS_RS08240 and MKMS_RS01305 and MKMS_RS06185 and MKMS_RS06180 and MKMS_RS01310)

superpathway of cytosolic glycolysis (plants), pyruvate dehydrogenase and TCA cycle
1. 2-Oxoglutarate dehydrogenase complex, EC 1.2.1.M9, 1.2.4.2, 1.8.1.4
   NAD + CoA + 2-Oxoglutarate <=> NADH + CO2 + Succinyl-CoA  (cytosol)
   Genes: MKMS_RS20210 or MKMS_RS20210

Channel-type facilitator
1. potassium transport out via proton antiport, EC 2.A.37.-.-
   H+ [extracellular space] + K+ [cytosol] <=> H+ [cytosol] + K+ [extracellular space]
   Genes: MKMS_RS11140 and MKMS_RS11135

Carbohydrates and related molecules
1. (R,R)-tartrate carboxy-lyase (D-glycerate-forming), EC 4.1.1.73
   H+ + Tartrate => CO2 + Glycerate  (cytosol)
   Genes: MKMS_RS13015

trehalose biosynthesis I
1. UDPglucose:D-glucose-6-phosphate 1-alpha-D-glucosyltransferase, EC 2.4.1.15
   UDP-glucose + D-glucose-6-phosphate <=> UDP + Trehalose 6-phosphate  (cytosol)
   Genes: MKMS_RS23460

Nucleotide Metabolism
1. adenylate kinase (Inorganic triphosphate)
   AMP + Triphosphate <=> ADP + PPi  (cytosol)
   Genes: MKMS_RS05280

arsenic detoxification (mammals)
1. arsenite transporter via uniport
   Arsenite [cytosol] <=> Arsenite [extracellular space]
   Genes: MKMS_RS24085

superpathway of histidine, purine, and pyrimidine biosynthesis
1. (S)-dihydroorotate:quinone oxidoreductase, EC 1.3.3.1, 1.3.5.2
   S-Dihydroorotate + Ubiquinone-8 => Orotate + Ubiquinol-8  (cytosol)
   Genes: MKMS_RS16075

Respiration
1. Ferredoxin:NADP+ oxidoreductase, EC 1.18.1.2
   NADP + H+ + Reducedferredoxin <=> NADPH + Oxidizedferredoxin  (cytosol)
   Genes: MKMS_RS22705 and MKMS_RS08085

sedoheptulose bisphosphate bypass
1. ATP:Sedoheptulose 7-phosphate 1-phosphotransferase, EC 2.7.1.11
   ATP + Sedoheptulose7-phosphate <=> ADP + H+ + Sedoheptulose 1,7-bisphosphate  (cytosol)
   Genes: MKMS_RS09605

Alternate Carbon
1. S-adenosyl-L-methionine:(E)-prop-1-ene-1,2,3-tricarboxylate 2'-O-methyltransferase, EC 2.1.1.144
   S-Adenosyl-L-methionine + trans-Aconitate <=> S-Adenosyl-homocysteine + (E)-3-(Methoxycarbonyl)pent-2-enedioate  (cytosol)
   Genes: MKMS_RS01965

superpathway of purine nucleotides de novo biosynthesis II
1. glycinamide ribonucleotide transformylase, EC 2.1.2.-
   ATP + Formate + GAR => ADP + Phosphate + H+ + N-Formyl-GAR  (cytosol)
   Genes: MKMS_RS02675

pentose phosphate pathway (oxidative branch) I
1. D-glucose-6-phosphate:NADP+ 1-oxidoreductase, EC 1.1.1.363, 1.1.1.49
   NADP + D-glucose-6-phosphate <=> NADPH + H+ + 6-phospho-D-glucono-1-5-lactone  (cytosol)
   Genes: MKMS_RS12230 and MKMS_RS02350

Fatty acid activation
1. fatty-acid--CoA ligase (octadecenoate)
   ATP + CoA + octadecenoate => PPi + AMP + Octadecenoyl-CoA  (cytosol)
   Genes: MKMS_RS18605 and MKMS_RS19120 and MKMS_RS22850 and MKMS_RS22440 and MKMS_RS19670 and MKMS_RS22580 and MKMS_RS13185 and MKMS_RS15780 and MKMS_RS09030 and MKMS_RS18330 and MKMS_RS14615 and MKMS_RS20075 and MKMS_RS08965 and MKMS_RS26595 and MKMS_RS00620 and MKMS_RS23665 and MKMS_RS01285 and MKMS_RS16675 and MKMS_RS13490 and MKMS_RS20440 and MKMS_RS19795 and MKMS_RS20375 and MKMS_RS23880 and MKMS_RS16195 and MKMS_RS08960 and MKMS_RS09085 and MKMS_RS16285 and MKMS_RS01170 and MKMS_RS10055 and MKMS_RS19465 and MKMS_RS14330 and MKMS_RS21675 and MKMS_RS23535 and MKMS_RS22450 and MKMS_RS08970 and MKMS_RS01845 and MKMS_RS11535 and MKMS_RS07620 and MKMS_RS01590 and MKMS_RS07555 and MKMS_RS08765 and MKMS_RS14600 and MKMS_RS18615 and MKMS_RS03775 and MKMS_RS28660 and MKMS_RS23550 and MKMS_RS00935 and MKMS_RS11885

Alternate Carbon Metabolism
1. Amylomaltase (maltohexaose), EC 2.4.1.25
   Maltose + Maltohexaose <=> D-Glucose + Maltoheptaose  (cytosol)
   Genes: MKMS_RS14490

L-lysine biosynthesis I
1. L-Aspartate-4-semialdehyde hydro-lyase (adding pyruvate and cyclizing), EC 4.2.1.52
   Pyruvate + L-Aspartate4-semialdehyde => 2 H2O + H+ + Dihydrodipicolinate  (cytosol)

Threonine and Lysine Metabolism
1. diaminopimelate dehydrogenase
   NADPH + NH3 + 2 H+ + tetrahydrodipicolinate => NADP + meso-2,6-Diaminopimelate  (cytosol)

poly(ribitol phosphate) wall teichoic acid biosynthesis I (B. subtilis)
1. UDP-N-acetyl-D-mannosamine:N-acetyl-beta-D-glucosaminyldiphosphoundecaprenol beta-1,4-N-acetylmannosaminyltransferase, EC 2.4.1.187
   UDP-N-acetyl-D-mannosamine + Undecaprenyl diphospho N-acetyl-glucosamine => UDP + N-Acetyl-beta-D-mannosaminyl-1,4-N-acetyl-D- glucosaminyldiphosphoundecaprenol  (cytosol)

Fatty acid synthesis
1. b-ketoacyl synthetase (n-C18:1)
   15 NADPH + Acetyl-CoA + 22 H+ + 8 Malonyl-CoA => 7 H2O + 15 NADP + 9 CoA + 8 CO2 + octadecenoate  (cytosol)